Terpenoid backbone biosynthesis in Staphylococcus epidermidis VCU126
Subsystem of AGORA2 Staphylococcus epidermidis VCU126, a genome-scale metabolic model of Staphylococcus epidermidis VCU126, version 2.01. It holds 10 reactions and 11 genes.

- 2-trans,6-trans,10-trans-geranylgeranyl diphosphate(3-) + Isopentenyl diphosphate -> all-trans-Pentaprenyl diphosphate + Diphosphate in the cytosol. geranylgeranyltranstransferase (EC 2.5.1.81), encoded by SEVCU126_RS01020 or SEVCU126_RS01010.
- Isopentenyl diphosphate + all-trans-Pentaprenyl diphosphate -> all-trans-Hexaprenyl diphosphate + Diphosphate in the cytosol. trans-pentaprenyltranstransferase (EC 2.5.1.90), encoded by SEVCU126_RS01020 or SEVCU126_RS01010.
- all-trans-Hexaprenyl diphosphate + Isopentenyl diphosphate -> all-trans-Heptaprenyl diphosphate + Diphosphate in the cytosol. trans-hexaprenyltranstransferase (EC 2.5.1.30), encoded by SEVCU126_RS01020 and SEVCU126_RS01010.
- all-trans-Heptaprenyl diphosphate + Isopentenyl diphosphate -> all-trans-Octaprenyl diphosphate + Diphosphate in the cytosol. all-trans-Heptaprenyltransferase (EC 2.5.1.90), no gene assigned.
- Dimethylallyl diphosphate + Leachianone G <-> Diphosphate + Sophoraflavanone G in the cytosol. dimethylallyl-diphosphate:leachianone-G 2-dimethylallyltransferase, encoded by SEVCU126_RS09390.
- 2-C-methyl-D-erythritol 4-phosphate + CTP + H+ -> 4-(cytidine 5-diphospho)-2-C-methyl-D-erythritol + Diphosphate in the cytosol. 2-C-methyl-D-erythritol 4-phosphate cytidylyltransferase (EC 2.7.7.60), encoded by SEVCU126_RS00425 or SEVCU126_RS07780 or WP_002445744.1 or WP_002486135.1.
- 4-(cytidine 5-diphospho)-2-C-methyl-D-erythritol + ATP -> 2-phospho-4-(cytidine 5-diphospho)-2-C-methyl-D-erythritol + ADP + H+ in the cytosol. 4-(cytidine 5-diphospho)-2-C-methyl-D-erythritol kinase (EC 2.7.1.148), encoded by SEVCU126_RS04960.
- Dimethylallyl diphosphate + Naringenin <-> Flavaprenin + Diphosphate in the cytosol. dimethylallyl-diphosphate:naringenin 8-dimethylallyltransferase, encoded by SEVCU126_RS02520.
- H2O + O2 + Prenyl-L-cysteine -> L-cysteine + Hydrogen peroxide + Prenal in the cytosol. S-prenyl-L-cysteine:oxygen oxidoreductase, encoded by WP_002456531.1 or msrA [WP_001831118.1].
- Farnesyl diphosphate + 4 Isopentenyl diphosphate -> all-trans-Heptaprenyl diphosphate + 4 Diphosphate in the cytosol. prenyl transferase (EC 2.5.1.30), no gene assigned.

Genes: SEVCU126_RS04960, SEVCU126_RS01020, SEVCU126_RS01010, SEVCU126_RS09390, SEVCU126_RS00425, SEVCU126_RS07780, WP_002445744.1, WP_002486135.1, SEVCU126_RS02520, WP_002456531.1, msrA